Pentose and glucuronate interconversions in Streptococcus pyogenes MGAS8232
Subsystem of AGORA2 Streptococcus pyogenes MGAS8232, a genome-scale metabolic model of Streptococcus pyogenes MGAS8232, version 2.01. It holds 3 reactions and 3 genes.

- L-arabinitol + NADP+ <=> L-arabinose + H+ + NADPH in the cytosol. L-arabinitol:NADP oxidoreductase (EC 1.1.1.21), encoded by SPYM18_RS07320.
- 2-Dehydro-3-deoxy-D-gluconate + ATP => 2-Dehydro-3-deoxy-D-gluconate 6-phosphate + ADP + H+ in the cytosol. 2-dehydro-3-deoxygluconokinase (EC 2.7.1.178, 2.7.1.45), encoded by SPYM18_RS02990.
- L-Ribulose 5-phosphate <=> D-xylulose 5-phosphate(2-) in the cytosol. L-ribulose-phosphate 4-epimerase (EC 5.1.3.4), encoded by SPYM18_RS00965.

Genes: SPYM18_RS07320, SPYM18_RS02990, SPYM18_RS00965